272563.120 (emmamglass/PATHGENN): D-Glutamine and D-glutamate metabolism
Organism: Clostridioides difficile 630
4 reactions and 5 genes.
The model file names no subsystems; reactions are grouped by the subsystem or pathway that their identifiers have in BiGG, VMH, KEGG or MetaCyc, so a group may be only a fragment of its pathway.
Identifiers like cdf:CD630_35180 are KEGG genes, often of other species, which seem to stand in for this genome's matching genes.

1. UDP-N-acetylmuramate:L-alanine ligase (ADP-forming) (rxn02286_c), EC 6.3.2.8
   UDP-MurNAc + ATP + L-Alanine → UDP-N-acetylmuramoyl-L-alanine + ADP + Phosphate + H+  (cytosol)
   Genes: cdf:CD630_35180

2. UDP-N-acetylmuramoyl-L-alanine:D-glutamate ligase(ADP-forming) (rxn02008_c), EC 6.3.2.9
   UDP-N-acetylmuramoyl-L-alanine + ATP + D-Glutamate → UDP-N-acetylmuramoyl-L-alanyl-D-glutamate + ADP + Phosphate + H+  (cytosol)
   Genes: cdf:CD630_26530

3. D-Glutamine amidohydrolase (rxn01153_c), EC 3.5.1.2, 3.5.1.35, 3.5.1.38
   D-Glutamine + H2O → NH3 + D-Glutamate  (cytosol)
   Genes: cdf:CD630_05580 or hht:F506_08165

4. Glutamate Racemase (rxn00193_c), EC 5.1.1.3
   L-Glutamate ⇌ D-Glutamate  (cytosol)
   Genes: cdf:CD630_35620